Pathway: O-Antigen repeat unit biosynthesis - Bacillus sp. 1NLA3E
KEGG pathway baci00542
Organism: Bacillus sp. 1NLA3E (Prokaryotes > Bacteria > Bacilli > Bacillus)
Projected from a reference pathway through KEGG orthologs, so not all of it need apply to this organism.
Class: Metabolism > Glycan biosynthesis and metabolism

## Genes
B1NLA3E_19905: glycosyl transferase family protein [K02851; EC 2.7.8.33, 2.7.8.35]
